AGORA2 Mycobacterium abscessus 3A 0731: Sulfur metabolism
Organism: Mycobacterium abscessus 3A 0731
9 reactions and 23 genes.
Reactions are grouped by the subsystem they have in other AGORA2 strains.

reaction | equation | compartment | EC | gene rule | PMID
APSRmq: Adenosine phosphosulfate reductase (Menaquinol) | Menaquinol 8 + Phosphoadenosine phosphosulfate => 2 H+ + Menaquinone 8 + adenosine 3,5-bismonophosphate(4-) + Sulfite | cytoplasm | 1.8.4.8 | 1001718.3.1694_12.peg | -
AMPSO3OX: AMP,sulfite:(FAD) oxidoreductase | AMP + FAD + 2 H+ + Sulfite <=> 5-adenylyl sulfate(2-) + FADH2 | cytoplasm | 1.8.99.2 | HJ74_RS15490 and HJ74_RS15470 | -
FXXRDO: Sulfite reductase (ferredoxin) | 3 Oxidized ferredoxin + 3 H2O + Hydrogen sulfide <=> 3 Reduced ferredoxin + 2 H+ + Sulfite | cytoplasm | 1.8.7.1 | HJ74_RS17795 | -
SULRi: sulfite reductase (NADPH2) | 5 H+ + 3 NADPH + Sulfite => 3 H2O + Hydrogen sulfide + 3 NADP+ | cytoplasm | 1.8.1.2 | 1001718.3.1695_16.peg or 1001718.3.2382_15.peg or 1001718.3.2428_15.peg or 1001718.3.2434_15.peg | -
SADT2: Sulfate adenyltransferase | ATP + GTP + H2O + sulfate => 5-adenylyl sulfate(2-) + GDP + phosphate + Diphosphate | cytoplasm | 2.7.7.4 | (HJ74_RS04270 or HJ74_RS18455 or HJ74_RS17805) and (HJ74_RS04265 or HJ74_RS18460 or HJ74_RS17810) | -
TAUDO: Taurine dioxygenase | 2-Oxoglutarate + O2 + Taurine => Aminoacetaldehyde + CO2 + H+ + Sulfite + Succinate | cytoplasm | 1.14.11.17 | HJ74_RS04130 or HJ74_RS00120 | -
TFMO2: FMN-dependent monooxygenase taurine | Reduced FMN + O2 + Taurine => Aminoacetaldehyde + FMN + H2O + H+ + Sulfite | cytoplasm | - | HJ74_RS15595 | -
PAAMOR: AMP,sulfite:thioredoxin-disulfide oxidoreductase(adenosine-5-phosphosulfate-forming) | H2O + Phosphoadenosine phosphosulfate + Reduced thioredoxin => AMP + 2 H+ + phosphate + Sulfite + Oxidized thioredoxin | cytoplasm | 1.8.4.10 | HJ74_RS17800 and HJ74_RS17800 | -
TRDRr: Thioredoxin reductase (EC 1.8.1.9) | H+ + NADPH + Oxidized thioredoxin <=> NADP+ + Reduced thioredoxin | cytoplasm | 1.8.1.9 | HJ74_RS00610 or HJ74_RS09595 or HJ74_RS00605 or HJ74_RS09600 or HJ74_RS00480 | -

Genes: HJ74_RS15490, HJ74_RS15470, 1001718.3.1694_12.peg, HJ74_RS17795, HJ74_RS17800, HJ74_RS04270, HJ74_RS18455, HJ74_RS17805, HJ74_RS04265, HJ74_RS18460, HJ74_RS17810, 1001718.3.1695_16.peg, 1001718.3.2382_15.peg, 1001718.3.2428_15.peg, 1001718.3.2434_15.peg, HJ74_RS04130, HJ74_RS00120, HJ74_RS15595, HJ74_RS00610, HJ74_RS09595, HJ74_RS00605, HJ74_RS09600, HJ74_RS00480